Pathway: Microbial metabolism in diverse environments - Microbacterium schleiferi (part 1 of 2)
KEGG pathway msf01120
Organism: Microbacterium schleiferi (Prokaryotes > Bacteria > Actinomycetota > Microbacterium)
Genes are placed on KEGG's reference pathway by orthology. The organism may not use every step.
Class: Pathway map

[Pentose phosphate pathway (Pentose phosphate cycle) (module M00004, complete in this genome)]
Step 1: beta-D-Glucose 6-phosphate <=> D-Glucono-1,5-lactone 6-phosphate. beta-D-Glucose 6-phosphate + NADP+ <=> D-Glucono-1,5-lactone 6-phosphate + NADPH + H+ (R02736, EC 1.1.1.363, 1.1.1.49). Catalysed by glucose-6-phosphate 1-dehydrogenase: IT882_14955. Alternatively: beta-D-Glucose 6-phosphate + NAD+ <=> D-Glucono-1,5-lactone 6-phosphate + NADH + H+ (R10907, EC 1.1.1.363). Catalysed by glucose-6-phosphate 1-dehydrogenase: IT882_14955.
Step 2: D-Glucono-1,5-lactone 6-phosphate <=> 6-Phospho-D-gluconate. D-Glucono-1,5-lactone 6-phosphate + H2O <=> 6-Phospho-D-gluconate (R02035, EC 3.1.1.31). Catalysed by 6-phosphogluconolactonase: pgl (IT882_07080).
Step 3: 6-Phospho-D-gluconate <=> D-Ribulose 5-phosphate. 6-Phospho-D-gluconate + NADP+ <=> D-Ribulose 5-phosphate + CO2 + NADPH + H+ (R01528, EC 1.1.1.44). Catalysed by 6-phosphogluconate dehydrogenase: gndA (IT882_10955), gnd (IT882_12525). Alternatively: 6-Phospho-D-gluconate + NAD+ <=> D-Ribulose 5-phosphate + CO2 + NADH + H+ (R10221, EC 1.1.1.343). Catalysed by 6-phosphogluconate dehydrogenase: gndA, gnd.
Step 4: D-Ribulose 5-phosphate <=> D-Xylulose 5-phosphate (R01529, EC 5.1.3.1). Catalysed by ribulose-phosphate 3-epimerase: rpe (IT882_07525).
Step 5: From the product of step 3: D-Ribulose 5-phosphate <=> D-Ribose 5-phosphate. D-Ribose 5-phosphate <=> D-Ribulose 5-phosphate (R01056, EC 5.3.1.6). Catalysed by ribose 5-phosphate isomerase B: IT882_08760.
Step 6: D-Ribose 5-phosphate + D-Xylulose 5-phosphate <=> Sedoheptulose 7-phosphate + D-Glyceraldehyde 3-phosphate. Sedoheptulose 7-phosphate + D-Glyceraldehyde 3-phosphate <=> D-Ribose 5-phosphate + D-Xylulose 5-phosphate (R01641, EC 2.2.1.1). Catalysed by transketolase: IT882_14775, IT882_14780.
Step 7: Sedoheptulose 7-phosphate + D-Glyceraldehyde 3-phosphate <=> D-Erythrose 4-phosphate + D-Fructose 6-phosphate (R08575, EC 2.2.1.2). Catalysed by transaldolase: tal (IT882_07100).
Step 8: D-Erythrose 4-phosphate + D-Xylulose 5-phosphate <=> D-Fructose 6-phosphate + D-Glyceraldehyde 3-phosphate. D-Fructose 6-phosphate + D-Glyceraldehyde 3-phosphate <=> D-Erythrose 4-phosphate + D-Xylulose 5-phosphate (R01067, EC 2.2.1.1). Catalysed by transketolase: IT882_14775, IT882_14780.
Step 9: D-Fructose 6-phosphate <=> alpha-D-Glucose 6-phosphate. alpha-D-Glucose 6-phosphate <=> D-Fructose 6-phosphate (R13199, EC 5.3.1.9). Catalysed by glucose-6-phosphate isomerase: pgi (IT882_06565), IT882_07095.
Step 10: alpha-D-Glucose 6-phosphate <=> beta-D-Glucose 6-phosphate (R02739, EC 5.3.1.9). Catalysed by glucose-6-phosphate isomerase: pgi, IT882_07095.

[Phosphate acetyltransferase-acetate kinase pathway, acetyl-CoA => acetate (module M00579, complete in this genome)]
Step 1: Acetyl-CoA <=> Acetyl phosphate. Acetyl-CoA + Orthophosphate <=> CoA + Acetyl phosphate (R00230, EC 2.3.1.8). Catalysed by phosphate acetyltransferase: pta (IT882_12385).
Step 2: Acetyl phosphate <=> Acetate. ATP + Acetate <=> ADP + Acetyl phosphate (R00315, EC 2.7.2.1). Catalysed by acetate kinase: IT882_12380.

[Reductive pentose phosphate cycle (Calvin cycle) (module M00165, partly present)]
Step 1: CO2 + D-Ribulose 1,5-bisphosphate <=> 3-Phospho-D-glycerate. Reaction R00024. No gene is listed for this step.
Step 2: 3-Phospho-D-glycerate <=> 3-Phospho-D-glyceroyl phosphate. ATP + 3-Phospho-D-glycerate <=> ADP + 3-Phospho-D-glyceroyl phosphate (R01512, EC 2.7.2.3). Catalysed by phosphoglycerate kinase: IT882_07060.
Step 3: 3-Phospho-D-glyceroyl phosphate <=> D-Glyceraldehyde 3-phosphate. D-Glyceraldehyde 3-phosphate + Orthophosphate + NAD+ <=> 3-Phospho-D-glyceroyl phosphate + NADH + H+ (R01061, EC 1.2.1.12). Catalysed by glyceraldehyde 3-phosphate dehydrogenase (phosphorylating): gap (IT882_07055).
Step 4: D-Glyceraldehyde 3-phosphate <=> Glycerone phosphate (R01015, EC 5.3.1.1). Catalysed by triosephosphate isomerase (TIM): IT882_07065.
Step 5: D-Glyceraldehyde 3-phosphate + Glycerone phosphate <=> D-Fructose 1,6-bisphosphate. D-Fructose 1,6-bisphosphate <=> Glycerone phosphate + D-Glyceraldehyde 3-phosphate (R01068, EC 4.1.2.13). Catalysed by fructose-bisphosphate aldolase, class II: fbaA (IT882_10690).
Step 6: D-Fructose 1,6-bisphosphate <=> D-Fructose 6-phosphate. D-Fructose 1,6-bisphosphate + H2O <=> D-Fructose 6-phosphate + Orthophosphate (R00762, EC 3.1.3.11). Catalysed by fructose-1,6-bisphosphatase II: glpX (IT882_10680).
Step 7: D-Fructose 6-phosphate + D-Glyceraldehyde 3-phosphate <=> D-Erythrose 4-phosphate + D-Xylulose 5-phosphate. Reaction R01067 (IT882_14775, IT882_14780), as in step 8 of module M00004.
Step 8: D-Erythrose 4-phosphate + Glycerone phosphate <=> Sedoheptulose 1,7-bisphosphate. Sedoheptulose 1,7-bisphosphate <=> Glycerone phosphate + D-Erythrose 4-phosphate (R01829, EC 4.1.2.13). Catalysed by fructose-bisphosphate aldolase, class II: fbaA.
Step 9: From the product of step 7: D-Erythrose 4-phosphate + D-Fructose 6-phosphate <=> Sedoheptulose 7-phosphate + D-Glyceraldehyde 3-phosphate. Reaction R08575 (tal), as in step 7 of module M00004.
Step 10: From the product of step 8: Sedoheptulose 1,7-bisphosphate <=> Sedoheptulose 7-phosphate. Reaction R01845. No gene is listed for this step.
Step 11: Sedoheptulose 7-phosphate + D-Glyceraldehyde 3-phosphate <=> D-Ribose 5-phosphate + D-Xylulose 5-phosphate. Reaction R01641 (IT882_14775, IT882_14780), as in step 6 of module M00004.
Step 12: D-Ribose 5-phosphate <=> D-Ribulose 5-phosphate. Reaction R01056 (IT882_08760), as in step 5 of module M00004.
Step 13: From the product of step 11: D-Xylulose 5-phosphate <=> D-Ribulose 5-phosphate. Reaction R01529 (rpe), as in step 4 of module M00004.
Step 14: D-Ribulose 5-phosphate <=> D-Ribulose 1,5-bisphosphate. Reaction R01523. No gene is listed for this step.

[Reductive citrate cycle (Arnon-Buchanan cycle) (module M00173, partly present)]
Step 1: Acetyl-CoA <=> Pyruvate. Reaction R01196 or R10866. No gene is listed for this step.
Step 2: Pyruvate <=> Phosphoenolpyruvate. ATP + Pyruvate + H2O <=> AMP + Phosphoenolpyruvate + Orthophosphate (R00199, EC 2.7.9.2). Catalysed by pyruvate, water dikinase: ppsA (IT882_14020).
Step 3: Phosphoenolpyruvate <=> Oxaloacetate. Orthophosphate + Oxaloacetate <=> H2O + Phosphoenolpyruvate + CO2 (R00345, EC 4.1.1.31). Catalysed by phosphoenolpyruvate carboxylase: IT882_10920.
  Alternative to steps 2-3: Pyruvate <=> Oxaloacetate. ATP + Pyruvate + HCO3- <=> ADP + Orthophosphate + Oxaloacetate (R00344, EC 6.4.1.1). Catalysed by pyruvate carboxylase: IT882_06085.
Step 4: Oxaloacetate <=> (S)-Malate. Reaction R00342. No gene is listed for this step.
Step 5: (S)-Malate <=> Fumarate. (S)-Malate <=> Fumarate + H2O (R01082, EC 4.2.1.2). Catalysed by fumarate hydratase, class II: IT882_10725.
Step 6: Fumarate <=> Succinate. Quinone + Succinate <=> Hydroquinone + Fumarate (R02164, EC 1.3.5.1). Catalysed by succinate dehydrogenase flavoprotein subunit: IT882_03475; succinate dehydrogenase iron-sulfur subunit: IT882_03470; succinate dehydrogenase cytochrome b subunit: sdhC (IT882_03485); succinate dehydrogenase membrane anchor subunit: IT882_03480.
Step 7: Succinate <=> Succinyl-CoA. ATP + Succinate + CoA <=> ADP + Orthophosphate + Succinyl-CoA (R00405, EC 6.2.1.5). Catalysed by succinyl-CoA synthetase alpha subunit: sucD (IT882_03095); succinyl-CoA synthetase beta subunit: sucC (IT882_03090).
Step 8: Succinyl-CoA <=> 2-Oxoglutarate. Reaction R01197. No gene is listed for this step.
Step 9: 2-Oxoglutarate <=> Isocitrate. Isocitrate + NADP+ <=> 2-Oxoglutarate + CO2 + NADPH + H+ (R00267, EC 1.1.1.42). Catalysed by isocitrate dehydrogenase: IT882_03165.
Step 10: Isocitrate <=> cis-Aconitate. Isocitrate <=> cis-Aconitate + H2O (R01900, EC 4.2.1.3). Catalysed by aconitate hydratase: IT882_07835.
Step 11: cis-Aconitate <=> Citrate. Citrate <=> cis-Aconitate + H2O (R01325, EC 4.2.1.3). Catalysed by aconitate hydratase: IT882_07835.
Step 12: Citrate <=> (3S)-Citryl-CoA. Reaction R01322. No gene is listed for this step.
Step 13: (3S)-Citryl-CoA <=> Oxaloacetate + Acetyl-CoA. Reaction R00354. No gene is listed for this step.

[F420 biosynthesis, archaea (module M00378, partly present)]
Step 1: 5-Amino-6-(1-D-ribitylamino)uracil <=> 5-Amino-5-(4-hydroxybenzyl)-6-(D-ribitylimino)-5,6-dihydrouracil. 5-Amino-6-(1-D-ribitylamino)uracil + L-Tyrosine + S-Adenosyl-L-methionine <=> 5-Amino-5-(4-hydroxybenzyl)-6-(D-ribitylimino)-5,6-dihydrouracil + Iminoglycine + L-Methionine + 5'-Deoxyadenosine (R12161, EC 2.5.1.147). Catalysed by FO synthase: cofG (IT882_14560).
Step 2: 5-Amino-5-(4-hydroxybenzyl)-6-(D-ribitylimino)-5,6-dihydrouracil <=> 7,8-Didemethyl-8-hydroxy-5-deazariboflavin. 5-Amino-5-(4-hydroxybenzyl)-6-(D-ribitylimino)-5,6-dihydrouracil + S-Adenosyl-L-methionine <=> 7,8-Didemethyl-8-hydroxy-5-deazariboflavin + Ammonia + L-Methionine + 5'-Deoxyadenosine (R12162, EC 4.3.1.32). Catalysed by FO synthase: cofG.
Step 3: New starting compound: (2S)-2-Phospholactate <=> (2S)-Lactyl-2-diphospho-5'-guanosine. (2S)-2-Phospholactate + GTP <=> (2S)-Lactyl-2-diphospho-5'-guanosine + Diphosphate (R09397, EC 2.7.7.68). Catalysed by 2-phospho-L-lactate/phosphoenolpyruvate guanylyltransferase: cofC (IT882_14575).
Step 4: (2S)-Lactyl-2-diphospho-5'-guanosine + 7,8-Didemethyl-8-hydroxy-5-deazariboflavin <=> Coenzyme F420-0. 7,8-Didemethyl-8-hydroxy-5-deazariboflavin + (2S)-Lactyl-2-diphospho-5'-guanosine <=> Coenzyme F420-0 + GMP (R09398, EC 2.7.8.28). Catalysed by LPPG:FO 2-phospho-L-lactate transferase: cofD (IT882_16035).
Step 5: Coenzyme F420-0 <=> Coenzyme F420-1. Coenzyme F420-0 + GTP + L-Glutamate <=> Coenzyme F420-1 + GDP + Orthophosphate (R09399, EC 6.3.2.31). Catalysed by coenzyme F420-0:L-glutamate ligase / coenzyme F420-1:gamma-L-glutamate ligase: cofE (IT882_14380).
Step 6: Coenzyme F420-1 <=> Coenzyme F420. Coenzyme F420-1 + GTP + L-Glutamate <=> Coenzyme F420 + GDP + Orthophosphate (R09400, EC 6.3.2.34). Catalysed by coenzyme F420-0:L-glutamate ligase / coenzyme F420-1:gamma-L-glutamate ligase: cofE.

[Semi-phosphorylative Entner-Doudoroff pathway, gluconate => glycerate-3P (module M00308, partly present)]
Step 1: D-Gluconic acid <=> 2-Dehydro-3-deoxy-D-gluconate. Reaction R01538. No gene is listed for this step.
Step 2: 2-Dehydro-3-deoxy-D-gluconate <=> 2-Dehydro-3-deoxy-6-phospho-D-gluconate. ATP + 2-Dehydro-3-deoxy-D-gluconate <=> ADP + 2-Dehydro-3-deoxy-6-phospho-D-gluconate (R01541, EC 2.7.1.45). Catalysed by 2-dehydro-3-deoxygluconokinase: IT882_08655.
Step 3: 2-Dehydro-3-deoxy-6-phospho-D-gluconate <=> D-Glyceraldehyde 3-phosphate + Pyruvate (R05605, EC 4.1.2.14). Catalysed by 2-dehydro-3-deoxyphosphogluconate aldolase / (4S)-4-hydroxy-2-oxoglutarate aldolase: IT882_08660.
Step 4: D-Glyceraldehyde 3-phosphate <=> 3-Phospho-D-glyceroyl phosphate. Reaction R01061 (gap), as in step 3 of module M00165.
Step 5: 3-Phospho-D-glyceroyl phosphate <=> 3-Phospho-D-glycerate. Reaction R01512 (IT882_07060), as in step 2 of module M00165.

[Further reactions]
  Acetyl-CoA <=> Malonyl-CoA. ATP + Acetyl-CoA + HCO3- <=> ADP + Orthophosphate + Malonyl-CoA (R00742, EC 6.4.1.2). Catalysed by acetyl-CoA/propionyl-CoA/long-chain acyl-CoA carboxylase, biotin carboxylase, biotin carboxyl carrier protein: IT882_03585.
  3-Hydroxypropionyl-CoA <=> Propenoyl-CoA. 3-Hydroxypropionyl-CoA <=> Propenoyl-CoA + H2O (R03045, EC 4.2.1.17). Catalysed by enoyl-CoA hydratase: IT882_14415.
  Propanoyl-CoA <=> (S)-Methylmalonyl-CoA. ATP + Propanoyl-CoA + HCO3- <=> ADP + Orthophosphate + (S)-Methylmalonyl-CoA (R01859, EC 6.4.1.3). Catalysed by acetyl-CoA/propionyl-CoA/long-chain acyl-CoA carboxylase, biotin carboxylase, biotin carboxyl carrier protein: IT882_03585; propionyl-CoA/long-chain acyl-CoA carboxylase carboxyl transferase subunit: IT882_03620.
  Crotonoyl-CoA <=> (S)-3-Hydroxybutanoyl-CoA. (S)-3-Hydroxybutanoyl-CoA <=> Crotonoyl-CoA + H2O (R03026, EC 4.2.1.17). Catalysed by enoyl-CoA hydratase: IT882_14415.
  Acetoacetyl-CoA <=> Acetyl-CoA. 2 Acetyl-CoA <=> CoA + Acetoacetyl-CoA (R00238, EC 2.3.1.16). Catalysed by acetyl-CoA acyltransferase: IT882_07820, IT882_14420.
  Acetaldehyde <=> Acetyl-CoA. Acetaldehyde + CoA + NAD+ <=> Acetyl-CoA + NADH + H+ (R00228, EC 1.2.1.10). Catalysed by acetaldehyde dehydrogenase / alcohol dehydrogenase: adhE (IT882_05975).
  Oxaloacetate + Acetyl-CoA <=> Citrate. Citrate + CoA <=> Acetyl-CoA + H2O + Oxaloacetate (R00351, EC 2.3.3.1). Catalysed by citrate synthase: IT882_10480.
  Isocitrate <=> Oxalosuccinate. Isocitrate + NADP+ <=> Oxalosuccinate + NADPH + H+ (R01899, EC 1.1.1.42). Catalysed by isocitrate dehydrogenase: IT882_03165.
  Oxalosuccinate <=> 2-Oxoglutarate. Oxalosuccinate <=> 2-Oxoglutarate + CO2 (R00268, EC 1.1.1.42). Catalysed by isocitrate dehydrogenase: IT882_03165.
  2-Oxoglutarate <=> L-Glutamate. L-Glutamate + NADP+ + H2O <=> 2-Oxoglutarate + Ammonia + NADPH + H+ (R00248, EC 1.4.1.13). Catalysed by glutamate synthase (NADPH) large chain: gltB (IT882_07470).
  5-Aminopentanoate <=> 5-Oxopentanoate. 5-Aminopentanoate + 2-Oxoglutarate <=> 5-Oxopentanoate + L-Glutamate (R02274, EC 2.6.1.48). Catalysed by 4-aminobutyrate aminotransferase / (S)-3-amino-2-methylpropionate transaminase / 5-aminovalerate transaminase: gabT (IT882_12755).
  5-Oxopentanoate <=> Glutarate. 5-Oxopentanoate + NAD+ + H2O <=> Glutarate + NADH + H+ (R02401, EC 1.2.1.20). Catalysed by succinate-semialdehyde dehydrogenase / glutarate-semialdehyde dehydrogenase: IT882_14685, IT882_15865.
  Glutaryl-CoA <=> Crotonoyl-CoA. Glutaryl-CoA + Electron-transferring flavoprotein <=> Crotonoyl-CoA + Reduced electron-transferring flavoprotein + CO2 (R02488, EC 1.3.8.6). Catalysed by glutaryl-CoA dehydrogenase: IT882_13905, IT882_15825.
  Glycine <=> L-Serine. 5,10-Methylenetetrahydrofolate + Glycine + H2O <=> Tetrahydrofolate + L-Serine (R00945, EC 2.1.2.1). Catalysed by glycine hydroxymethyltransferase: IT882_03270.
  D-Glycerate <=> 2-Phospho-D-glycerate. D-Glycerate + ATP <=> 2-Phospho-D-glycerate + ADP (R08572, EC 2.7.1.165). Catalysed by glycerate 2-kinase: IT882_14280.
  2-Phospho-D-glycerate <=> Phosphoenolpyruvate. 2-Phospho-D-glycerate <=> Phosphoenolpyruvate + H2O (R00658, EC 4.2.1.11). Catalysed by enolase 1/2/3: eno (IT882_10875).
  trans-Cinnamate <=> cis-3-(3-Carboxyethenyl)-3,5-cyclohexadiene-1,2-diol. trans-Cinnamate + Oxygen + NADH + H+ <=> cis-3-(3-Carboxyethenyl)-3,5-cyclohexadiene-1,2-diol + NAD+ (R06783, EC 1.14.12.19). Catalysed by 3-phenylpropionate/trans-cinnamate dioxygenase ferredoxin reductase component: IT882_15580, IT882_15585; 3-phenylpropionate/trans-cinnamate dioxygenase ferredoxin component: IT882_07135.
  p-Tolualdehyde <=> Toluate. p-Tolualdehyde + NADP+ + H2O <=> Toluate + NADPH + H+ (R05289, EC 1.2.1.28). Catalysed by benzaldehyde dehydrogenase (NAD): IT882_14740.
  2-Methylbenzaldehyde <=> o-Toluate. 2-Methylbenzaldehyde + NADP+ + H2O <=> o-Toluate + NADPH + H+ (R05663, EC 1.2.1.28). Catalysed by benzaldehyde dehydrogenase (NAD): IT882_14740.
  3-Methylbenzaldehyde <=> m-Methylbenzoate. 3-Methylbenzaldehyde + NADP+ + H2O <=> m-Methylbenzoate + NADPH + H+ (R05664, EC 1.2.1.28). Catalysed by benzaldehyde dehydrogenase (NAD): IT882_14740.
  2-(1,2-Epoxy-1,2-dihydrophenyl)acetyl-CoA <=> 2-Oxepin-2(3H)-ylideneacetyl-CoA (R09837, EC 5.3.3.18). Catalysed by 2-(1,2-epoxy-1,2-dihydrophenyl)acetyl-CoA isomerase: IT882_14500.
  3-Oxo-5,6-dehydrosuberyl-CoA <=> 5-Carboxy-2-pentenoyl-CoA. 3-Oxo-5,6-dehydrosuberyl-CoA + CoA <=> 5-Carboxy-2-pentenoyl-CoA + Acetyl-CoA (R09839, EC 2.3.1.223). Catalysed by 2-(1,2-epoxy-1,2-dihydrophenyl)acetyl-CoA isomerase: IT882_14500.
  5-Carboxy-2-pentenoyl-CoA <=> (3S)-3-Hydroxyadipyl-CoA. 5-Carboxy-2-pentenoyl-CoA + H2O <=> (3S)-3-Hydroxyadipyl-CoA (R06942, EC 4.2.1.17). Catalysed by enoyl-CoA hydratase: IT882_14415.
  (3S)-3-Hydroxyadipyl-CoA <=> 3-Oxoadipyl-CoA. (3S)-3-Hydroxyadipyl-CoA + NAD+ <=> 3-Oxoadipyl-CoA + NADH + H+ (R06941, EC 1.1.1.157). Catalysed by 3-hydroxybutyryl-CoA dehydrogenase: IT882_15855.
  3-Oxoadipyl-CoA <=> Succinyl-CoA. Succinyl-CoA + Acetyl-CoA <=> CoA + 3-Oxoadipyl-CoA (R00829, EC 2.3.1.16). Catalysed by acetyl-CoA acyltransferase: IT882_07820, IT882_14420.
  Acetate <=> Acetyl-CoA. ATP + Acetate + CoA <=> AMP + Diphosphate + Acetyl-CoA (R00235, EC 6.2.1.1). Catalysed by acetyl-CoA synthetase: acs (IT882_12275).
  10-Formyltetrahydrofolate <=> 5,10-Methenyltetrahydrofolate. 5,10-Methenyltetrahydrofolate + H2O <=> 10-Formyltetrahydrofolate + H+ (R01655, EC 3.5.4.9). Catalysed by methylenetetrahydrofolate dehydrogenase (NADP+) / methenyltetrahydrofolate cyclohydrolase: IT882_03275.
  5,10-Methenyltetrahydrofolate <=> 5,10-Methylenetetrahydrofolate. 5,10-Methylenetetrahydrofolate + NADP+ <=> 5,10-Methenyltetrahydrofolate + NADPH (R01220, EC 1.5.1.5). Catalysed by methylenetetrahydrofolate dehydrogenase (NADP+) / methenyltetrahydrofolate cyclohydrolase: IT882_03275.
  5,10-Methylenetetrahydrofolate <=> 5-Methyltetrahydrofolate. 5-Methyltetrahydrofolate + NAD+ <=> 5,10-Methylenetetrahydrofolate + NADH + H+ (R07168, EC 1.5.1.54). Catalysed by methylenetetrahydrofolate reductase (NADH): IT882_14800.
  3-Sulfopyruvate <=> Sulfoacetaldehyde. 3-Sulfopyruvate <=> Sulfoacetaldehyde + CO2 (R05774, EC 4.1.1.79). Catalysed by sulfopyruvate decarboxylase subunit alpha: IT882_00525; sulfopyruvate decarboxylase subunit beta: IT882_00520.
  D-Galactonate <=> 2-Dehydro-3-deoxy-D-galactonate. D-Galactonate <=> 2-Dehydro-3-deoxy-D-galactonate + H2O (R03033, EC 4.2.1.6). Catalysed by galactonate dehydratase: IT882_08690.
  L-Aspartate <=> 4-Phospho-L-aspartate. ATP + L-Aspartate <=> ADP + 4-Phospho-L-aspartate (R00480, EC 2.7.2.4). Catalysed by aspartate kinase: IT882_12350.
  4-Phospho-L-aspartate <=> L-Aspartate 4-semialdehyde. L-Aspartate 4-semialdehyde + Orthophosphate + NADP+ <=> 4-Phospho-L-aspartate + NADPH + H+ (R02291, EC 1.2.1.11). Catalysed by aspartate-semialdehyde dehydrogenase: IT882_12340.
  2-Hydroxy-5-carboxymethylmuconate semialdehyde <=> 5-Carboxymethyl-2-hydroxymuconate. 2-Hydroxy-5-carboxymethylmuconate semialdehyde + NAD+ + H2O <=> 5-Carboxymethyl-2-hydroxymuconate + NADH + H+ (R04418, EC 1.1.1.312). Catalysed by 2-hydroxy-4-carboxymuconate semialdehyde hemiacetal dehydrogenase: IT882_15435.
  L-Ribulose 5-phosphate <=> D-Xylulose 5-phosphate (R05850, EC 5.1.3.4). Catalysed by L-ribulose-5-phosphate 4-epimerase: IT882_11160, IT882_13955.
  S,S-Dimethyl-beta-propiothetin <=> Dimethyl sulfide + Acrylic acid (R02574, EC 4.4.1.3). Catalysed by dimethylpropiothetin dethiomethylase: IT882_08440.
  3-Oxopropanoate <=> Acetyl-CoA. 3-Oxopropanoate + CoA + NAD+ <=> Acetyl-CoA + CO2 + NADH + H+ (R00705, EC 1.2.1.18, 1.2.1.27). Catalysed by malonate-semialdehyde dehydrogenase (acetylating) / methylmalonate-semialdehyde dehydrogenase: IT882_01380.
  3-Oxopropanoate <=> Acetyl-CoA. 3-Oxopropanoate + CoA + NADP+ <=> Acetyl-CoA + CO2 + NADPH + H+ (R00706, EC 1.2.1.18). Catalysed by malonate-semialdehyde dehydrogenase (acetylating) / methylmalonate-semialdehyde dehydrogenase: IT882_01380.
  D-Fructose 6-phosphate <=> D-Fructose 1,6-bisphosphate. ATP + D-Fructose 6-phosphate <=> ADP + D-Fructose 1,6-bisphosphate (R00756, EC 2.7.1.11). Catalysed by ATP-dependent phosphofructokinase / diphosphate-dependent phosphofructokinase: IT882_04770.
  2-Oxo-2,3-dihydrofuran-5-acetate <=> 3-Oxoadipate. 2-Oxo-2,3-dihydrofuran-5-acetate + H2O <=> 3-Oxoadipate (R02991, EC 3.1.1.24). Catalysed by 3-oxoadipate enol-lactonase: IT882_14665.
  3-(Methylthio)propanoyl-CoA <=> 3-(Methylthio)acryloyl-CoA. 3-(Methylthio)propanoyl-CoA + Acceptor <=> 3-(Methylthio)acryloyl-CoA + Reduced acceptor (R11130, EC 1.3.99.41). Catalysed by 3-(methylsulfanyl)propanoyl-CoA dehydrogenase: IT882_12780.
  Benzaldehyde <=> Benzoate. Benzaldehyde + NAD+ + H2O <=> Benzoate + NADH + H+ (R01419, EC 1.2.1.28). Catalysed by benzaldehyde dehydrogenase (NAD): IT882_14740.
  2-Methylcitrate <=> (Z)-But-2-ene-1,2,3-tricarboxylate. 2-Methylcitrate <=> (Z)-But-2-ene-1,2,3-tricarboxylate + H2O (R04424, EC 4.2.1.79). Catalysed by 2-methylcitrate dehydratase: IT882_14435.
  (S)-Malate <=> Oxaloacetate. (S)-Malate + Quinone <=> Oxaloacetate + Hydroquinone (R00361, EC 1.1.5.4). Catalysed by malate dehydrogenase (quinone): mqo (IT882_12335).
  Acetaldehyde <=> Acetate. Acetaldehyde + NADP+ + H2O <=> Acetate + NADPH + H+ (R00711, EC 1.2.1.-). Catalysed by aldehyde dehydrogenase: IT882_16025.
  Glycolate <=> Glyoxylate. Glycolate + Oxygen <=> Glyoxylate + Hydrogen peroxide (R00475, EC 1.1.3.15). Catalysed by glycolate dehydrogenase FAD-linked subunit: IT882_03250.
  Glycolate <=> Glyoxylate. Glycolate + Acceptor <=> Glyoxylate + Reduced acceptor (R00476, EC 1.1.99.14). Catalysed by glycolate dehydrogenase FAD-linked subunit: IT882_03250.
  (S)-Malate <=> Glyoxylate. (S)-Malate + CoA <=> Acetyl-CoA + H2O + Glyoxylate (R00472, EC 2.3.3.9). Catalysed by malate synthase: aceB (IT882_12770).
  Pyruvate <=> Phosphoenolpyruvate. ATP + Pyruvate <=> ADP + Phosphoenolpyruvate (R00200, EC 2.7.1.40). Catalysed by pyruvate kinase: pyk (IT882_07460), pyk (IT882_09120).
  Phosphoenolpyruvate <=> Enolpyruvoyl-2-diphospho-5'-guanosine. Phosphoenolpyruvate + GTP <=> Enolpyruvoyl-2-diphospho-5'-guanosine + Diphosphate (R12646, EC 2.7.7.105). Catalysed by 2-phospho-L-lactate/phosphoenolpyruvate guanylyltransferase: cofC.
  Enolpyruvoyl-2-diphospho-5'-guanosine + 7,8-Didemethyl-8-hydroxy-5-deazariboflavin <=> Dehydro coenzyme F420-0. Enolpyruvoyl-2-diphospho-5'-guanosine + 7,8-Didemethyl-8-hydroxy-5-deazariboflavin <=> GMP + Dehydro coenzyme F420-0 (R12648, EC 2.7.8.28). Catalysed by LPPG:FO 2-phospho-L-lactate transferase: cofD.
  Pyruvate <=> Acetyl-CoA. Pyruvate + CoA + NAD+ <=> Acetyl-CoA + CO2 + NADH + H+ (R00209, EC 1.2.1.104). Catalysed by pyruvate dehydrogenase E1 component: aceE (IT882_08195); dihydrolipoyl dehydrogenase: lpdA (IT882_06060), lpdA (IT882_07915); pyruvate dehydrogenase E2 component (dihydrolipoyllysine-residue acetyltransferase): sucB (IT882_07920), IT882_11910.
  Pyruvate <=> Acetyl-CoA. Acetyl-CoA + Formate <=> CoA + Pyruvate (R00212, EC 2.3.1.54). Catalysed by formate C-acetyltransferase: pflB (IT882_04610).
  Succinate semialdehyde <=> Succinate. Succinate semialdehyde + NAD+ + H2O <=> Succinate + NADH + H+ (R00713, EC 1.2.1.16). Catalysed by succinate-semialdehyde dehydrogenase / glutarate-semialdehyde dehydrogenase: IT882_14685, IT882_15865.
  Succinate semialdehyde <=> Succinate. Succinate semialdehyde + NADP+ + H2O <=> Succinate + NADPH + H+ (R00714, EC 1.2.1.16, 1.2.1.79). Catalysed by succinate-semialdehyde dehydrogenase / glutarate-semialdehyde dehydrogenase: IT882_14685, IT882_15865.
  (S)-3-Hydroxybutanoyl-CoA <=> Acetoacetyl-CoA. (S)-3-Hydroxybutanoyl-CoA + NADP+ <=> Acetoacetyl-CoA + NADPH + H+ (R01976, EC 1.1.1.157). Catalysed by 3-hydroxybutyryl-CoA dehydrogenase: IT882_15855.
  Oxaloacetate <=> Phosphoenolpyruvate. GTP + Oxaloacetate <=> GDP + Phosphoenolpyruvate + CO2 (R00431, EC 4.1.1.32). Catalysed by phosphoenolpyruvate carboxykinase (GTP): IT882_03295.
